# Flagellar assembly - Acinetobacter sp. Z1
KEGG pathway acik02040
Organism: Acinetobacter sp. Z1 (Prokaryotes > Bacteria > other Gammaproteobacteria > Acinetobacter)
Genes are placed on KEGG's reference pathway by orthology. The organism may not use every step.
Only part of this genome's gene assignments is listed here.
Class: Cellular Processes > Cell motility

## Genes
* rpoD (NGC85_04150): RNA polymerase primary sigma factor [K03086]
